AGORA2 Salmonella enterica subsp enterica serovar Enteritidis str 17927: Methionine and cysteine metabolism
Organism: Salmonella enterica subsp enterica serovar Enteritidis str 17927
29 reactions and 39 genes.

1. Methyltransferase (5MTHCYST), EC 2.1.1.-
   5 Methyltetrahydropteroyltri L glutamate + S-Adenosyl-L-homocysteine + proton ⇌ S-Adenosyl-L-methionine + Tetrahydropteroyltri L glutamate  (cytosol)
   Genes: SEEE7927_RS25385 or WP_000154187.1
   MetaNetX MNXR29256

2. S-adenosyl-L-methionine:S-adenosyl-L-methionine 3-amino-3-carboxypropyltransferase (AMTH3A3CPT)
   3 S-Adenosyl-L-methionine ⇌ 3 5-Methylthioadenosine + 4 proton + Nicotianamine  (cytosol)
   Genes: WP_001543196.1 or SEEE7927_RS28805

3. Adenosylhomocysteinase (AHC), EC 3.3.1.1
   S-Adenosyl-L-homocysteine + Water ⇌ Adenosine + L-homocysteine  (cytosol)
   Genes: WP_001007166.1
   MetaNetX MNXR578

4. Cystathionine Beta-Synthase (CYSTS), EC 4.2.1.22
   L-homocysteine + L-serine → L-cystathionine + Water  (cytosol)
   Genes: 984212.3.1164_7.peg or 984212.3.965_5.peg
   Rhea 10115; KEGG R01290; MetaNetX MNXR97019

5. cystathionine b-lyase (CYSTL), EC 4.4.1.8
   L-cystathionine + Water → L-homocysteine + Ammonium + Pyruvate  (cytosol)
   Genes: 984212.3.2687_18.peg
   MetaNetX MNXR93712

6. Methionine Synthase (METS), EC 2.1.1.13
   5-Methyltetrahydrofolate + L-homocysteine → proton + L-methionine + 5,6,7,8-Tetrahydrofolate  (cytosol)
   Genes: 984212.3.4301.peg
   Rhea 11175; KEGG R00946; MetaNetX MNXR101481

7. Methionine Adenosyltransferase (METAT), EC 2.5.1.6
   ATP + Water + L-methionine → S-Adenosyl-L-methionine + hydrogenphosphate + Diphosphate  (cytosol)
   Genes: SEEE7927_RS36605
   Rhea 21083; KEGG R00177; MetaNetX MNXR101407

8. methionine g lyase (METGL), EC 4.4.1.11
   Water + L-methionine → 2-Oxobutanoate + Methanethiol + Ammonium  (cytosol)
   Genes: SEEE7927_RS38205
   MetaNetX MNXR83302

9. O-succinylhomoserine lyase (elimination), reversible (SHSL4r), EC 4.2.99.9
   Water + O-Succinyl-L-homoserine ⇌ 2-Oxobutanoate + proton + Ammonium + Succinate  (cytosol)
   Genes: WP_000197216.1 or SEEE7927_RS31245 or SEEE7927_RS40165
   MetaNetX MNXR84197

10. O-succinylhomoserine lyase reversible (SHSL1r), EC 4.2.99.9
   L-cysteine + O-Succinyl-L-homoserine ⇌ L-cystathionine + proton + Succinate  (cytosol)
   Genes: SEEE7927_RS40165 or SEEE7927_RS31245 or WP_000197216.1
   MetaNetX MNXR15065

11. L-methionine methanethiol-lyase (METML)
   L-methionine ⇌ 2-Aminobut-2-enoate + Methanethiol  (cytosol)
   Genes: SEEE7927_RS38205

12. L-methionine-S-oxide reductase, reversible (METSOXR1r), EC 1.8.4.13, 1.8.4.14
   L-Methionine Sulfoxide + Reduced thioredoxin ⇌ Water + L-methionine + Oxidized thioredoxin  (cytosol)
   Genes: SEEE7927_RS45420
   MetaNetX MNXR83306

13. cysteine synthase (Thiosulfate) (CYSS3r), EC 2.5.1.47
   O-Acetyl-L-serine + Reduced thioredoxin + thiosulfate(2-) ⇌ Acetate + L-cysteine + proton + Sulfite + Oxidized thioredoxin  (cytosol)
   Genes: SEEE7927_RS28805 or WP_001543196.1
   MetaNetX MNXR82091

14. Cysteine Desulfhydrase (CYSDS), EC 4.4.1.1
   L-cysteine + Water → Hydrogen sulfide + Ammonium + Pyruvate  (cytosol)
   Genes: WP_000130274.1 or SEEE7927_RS36955
   MetaNetX MNXR82085

15. cysteine synthase (CYSS), EC 2.5.1.47
   O-Acetyl-L-serine + Hydrogen sulfide → Acetate + L-cysteine + proton  (cytosol)
   Genes: 984212.3.1164_7.peg or 984212.3.965_5.peg
   MetaNetX MNXR30965

16. Cysteine Transaminase (CYSTA), EC 2.6.1.1, 2.6.1.3
   2-Oxoglutarate + L-cysteine ⇌ L-glutamate + 3-mercaptopyruvate  (cytosol)
   Genes: WP_000612080.1
   KEGG R00896; MetaNetX MNXR96990

17. 2-keto-4-methylthiobutyrate transamination (UNK3), EC 2.6.1.5, 2.6.1.57
   2-keto-4-methylthiobutyrate + L-glutamate → 2-Oxoglutarate + L-methionine  (cytosol)
   Genes: SEEE7927_RS30360
   KEGG R07396; MetaNetX MNXR95923

18. 3-Mercaptopyruvate:Cyanide Sulfurtransferase (HMR_6515), EC 2.8.1.2
   3-mercaptopyruvate + Sulfite → Pyruvate + thiosulfate(2-)  (cytosol)
   Genes: SEEE7927_RS44275 or WP_001713848.1 or SEEE7927_RS24300
   Rhea 21743; KEGG R03105

19. 3-sulfolactate bisulfite-lyase (SLBSL)
   3-Sulfolactate ⇌ proton + Pyruvate + Sulfite  (cytosol)
   Genes: SEEE7927_RS25165 or WP_001237787.1

20. 3-Mercaptolactate:NAD+ Oxidoreductase (MCLOR), EC 1.1.1.27
   3-Mercaptolactate + Nicotinamide adenine dinucleotide ⇌ proton + 3-mercaptopyruvate + Nicotinamide adenine dinucleotide - reduced  (cytosol)
   Genes: SEEE7927_RS43065
   MetaNetX MNXR69411

21. 3-Mercaptopyruvate Sulfurtransferase (MCPST), EC 2.8.1.2
   hydrogen cyanide + 3-mercaptopyruvate → proton + Pyruvate + thiocyanate  (cytosol)
   Genes: SEEE7927_RS24300 or SEEE7927_RS44275 or WP_001713848.1
   KEGG R03106; MetaNetX MNXR101422

22. O-Acetyl-L-homoserine succinate-lyase (adding cysteine) (METB1), EC 2.5.1.48
   O-Acetyl-L-homoserine + L-cysteine → Acetate + L-cystathionine + proton  (cytosol)
   Genes: 984212.3.3377.peg
   MetaNetX MNXR79604

23. 5 methyltetrahydropteroyltriglutamate homocysteine S methyltransferase (MTHPTGHM), EC 2.1.1.14
   5 Methyltetrahydropteroyltri L glutamate + L-homocysteine → L-methionine + Tetrahydropteroyltri L glutamate  (cytosol)
   Genes: 984212.3.249_18.peg
   MetaNetX MNXR7613

24. S-adenosylhomocysteine nucleosidase reversible (AHCYSNS_r), EC 3.2.2.9
   S-Adenosyl-L-homocysteine + Water ⇌ Adenine + S-Ribosyl-L-homocysteine  (cytosol)
   Genes: SEEE7927_RS27955 and SEEE7927_RS27955
   MetaNetX MNXR579

25. S-ribosylhomocysteine cleavage enzyme (RHCCE), EC 4.4.1.21
   S-Ribosyl-L-homocysteine → 4,5-dihydroxy-2,3-pentanedione + L-homocysteine  (cytosol)
   Genes: WP_001130194.1 or SEEE7927_RS35230
   MetaNetX MNXR4623

26. homoserine O-succinyltransferase (HSST), EC 2.3.1.46
   L-homoserine + Succinyl-CoA → Coenzyme A + O-Succinyl-L-homoserine  (cytosol)
   Genes: 984212.3.4293.peg
   MetaNetX MNXR3051

27. RE3009C
   Phosphoadenosine phosphosulfate + Reduced thioredoxin → 2 proton + adenosine 3,5-bismonophosphate(4-) + Sulfite + Oxidized thioredoxin  (cytosol)
   Genes: (unknown gene and SEEE7927_RS35860) or WP_000534676.1
   MetaNetX MNXR83571

28. Serine acetyltransferase (EC 2.3.1.30) (SERATi)
   Acetyl-CoA + L-serine → O-Acetyl-L-serine + Coenzyme A  (cytosol)
   Genes: 984212.3.4019_1.peg
   MetaNetX MNXR4808

29. L-Serine Ammonia-Lyase Ec:4.3.1.17 (r0060)
   L-serine → Ammonium + Pyruvate  (cytosol)
   Genes: WP_000622076.1 or ((SEEE7927_RS40860 or SEEE7927_RS34685 or SEEE7927_RS25795 or SEEE7927_RS36010) and (SEEE7927_RS25795 or SEEE7927_RS34685 or SEEE7927_RS36010 or SEEE7927_RS40860))
   MetaNetX MNXR84190

Genes: SEEE7927_RS25385, WP_000154187.1, WP_001007166.1, SEEE7927_RS27955, WP_001543196.1, SEEE7927_RS28805, WP_000130274.1, SEEE7927_RS36955, 984212.3.1164_7.peg, 984212.3.965_5.peg, WP_000612080.1, 984212.3.2687_18.peg, SEEE7927_RS44275, WP_001713848.1, SEEE7927_RS24300, 984212.3.4293.peg, SEEE7927_RS43065, SEEE7927_RS36605, 984212.3.3377.peg, SEEE7927_RS38205, 984212.3.4301.peg, SEEE7927_RS45420, 984212.3.249_18.peg, SEEE7927_RS35860, WP_000534676.1, WP_001130194.1, SEEE7927_RS35230, 984212.3.4019_1.peg, SEEE7927_RS40165, SEEE7927_RS31245, WP_000197216.1, SEEE7927_RS25165, WP_001237787.1, SEEE7927_RS30360, WP_000622076.1, SEEE7927_RS40860, SEEE7927_RS34685, SEEE7927_RS25795, SEEE7927_RS36010